One subsystem of Clostridium_39 (cgj-tang/MAMBO_MCMC_run), a genome-scale metabolic model of Clostridium ljungdahlii: 8 reactions and 9 genes.
The model file names no subsystems; reactions are grouped by the subsystem or pathway that their identifiers have in BiGG, VMH, KEGG or MetaCyc, so a group may be only a fragment of its pathway.

- H2O + NAD + 3-Methylsalicylaldehyde ⇌ NADH + 2 H+ + 3-Methylsalicylate in the cytosol_0. rxn04723 (EC 1.2.1.-), encoded by fig|1538.8.peg.3498.
- Fumarate + 2-Methylnaphthalene → Naphthyl-2-methyl-succinic acid in the cytosol_0. rxn04712 (EC 4.1.99.-), encoded by (fig|1538.8.peg.3345) or (fig|1538.8.peg.2677).
- NAD + (2-Naphthyl)methanol ⇌ NADH + H+ + 2-Naphthaldehyde in the cytosol_0. 2 naphthylmethanol NAD oxidoreductase (EC 1.1.1.1), encoded by (fig|1538.8.peg.360) or (fig|1538.8.peg.1628) or (fig|1538.8.peg.1629) or (fig|1538.8.peg.1475) or (fig|1538.8.peg.3112) or (fig|1538.8.peg.3639).
- H2O + NAD + 2-Naphthaldehyde ⇌ NADH + 2 H+ + 2-Naphthoic acid in the cytosol_0. rxn04737 (EC 1.2.1.-), encoded by fig|1538.8.peg.3498.
- H2O + NAD + Salicylaldehyde ⇌ NADH + 2 H+ + SALC in the cytosol_0. salicylaldehyde:NAD+ oxidoreductase (EC 1.2.1.-, 1.2.1.65), encoded by fig|1538.8.peg.3498.
- NAD + 1-Naphthalenemethanol ⇌ NADH + H+ + 1-Naphthaldehyde in the cytosol_0. 1 hydroxymethylnaphthalene NAD oxidoreductase (EC 1.1.1.1), encoded by (fig|1538.8.peg.1475) or (fig|1538.8.peg.3112) or (fig|1538.8.peg.3639) or (fig|1538.8.peg.1629) or (fig|1538.8.peg.360) or (fig|1538.8.peg.1628).
- H2O + NAD + 1-Naphthaldehyde ⇌ NADH + 2 H+ + 1-Naphthoic acid in the cytosol_0. rxn04727 (EC 1.2.1.-), encoded by fig|1538.8.peg.3498.
- H2O + NAD + 4-Hydroxymethylsalicylaldehyde ⇌ NADH + 2 H+ + 4-Hydroxymethylsalicylate in the cytosol_0. rxn04744 (EC 1.2.1.-), encoded by fig|1538.8.peg.3498.

Subsystem: Naphthalene degradation